One subsystem of AGORA2 Salmonella enterica subsp enterica serovar Enteritidis str CVM 76 3618, a genome-scale metabolic model of Salmonella enterica subsp enterica serovar Enteritidis str CVM 76 3618, version 2.01: 36 reactions and 28 genes.

1. Cobinamide adenyltransferase, EC 2.5.1.17
   ATP + Cobinamide + proton ⇌ Adenosyl cobinamide + triphosphate(5-)  (cytosol)
   Genes: SEEE3618_RS25560

2. Adenosyl cobinamide kinase, EC 2.7.1.156
   Adenosyl cobinamide + ATP → Adenosyl cobinamide phosphate + ADP + proton  (cytosol)
   Genes: SEEE3618_RS24675

3. Adenosyl cobinamide phosphate guanyltransferase, EC 2.7.1.156
   Adenosyl cobinamide phosphate + GTP + proton → Adenosine-GDP-cobinamide + Diphosphate  (cytosol)
   Genes: 925129.3.52_35.peg

4. Adenosylcobalamin 5-phosphate synthase, EC 3.1.3.73
   Adenosine-GDP-cobinamide + N1-(alpha-D-ribosyl)-5,6-dimethylbenzimidazole → Adenosylcobalamin + GMP + proton  (cytosol)
   Genes: 925129.3.53_37.peg

5. Adenosyl cobinamide kinase (GTP), EC 2.7.1.156
   Adenosyl cobinamide + GTP → Adenosyl cobinamide phosphate + GDP + proton  (cytosol)
   Genes: SEEE3618_RS24675

6. NADH cobIIalamin oxidoreductase, EC 1.16.1.4
   2 Cob(I)alamin + proton + Nicotinamide adenine dinucleotide ⇌ 2 Cob(II)alamin + Nicotinamide adenine dinucleotide - reduced  (cytosol)
   Genes: SEEE3618_RS24500

7. precorrin-3B C17-methyltransferase, EC 2.1.1.131
   S-Adenosyl-L-methionine + cobalt-precorrin 3 → S-Adenosyl-L-homocysteine + cobalt-precorrin 4  (cytosol)
   Genes: 925129.3.42_9.peg or 925129.3.43_9.peg

8. S adenosyl L methionine precorrin 1 C methyltransferase
   S-Adenosyl-L-methionine + Precorrin 1 ⇌ S-Adenosyl-L-homocysteine + dihydrosirohydrochlorin  (cytosol)
   Genes: SEEE3618_RS31905

9. S adenosyl L methionine uroporphyrinogen III C methyltransferase
   S-Adenosyl-L-methionine + Uroporphyrinogen III ⇌ S-Adenosyl-L-homocysteine + proton + Precorrin 1  (cytosol)
   Genes: SEEE3618_RS31905

10. precorrin-2 C20-methyltransferase, EC 2.1.1.130
   S-Adenosyl-L-methionine + dihydrosirohydrochlorin → S-Adenosyl-L-homocysteine + proton + Precorrin 3 A  (cytosol)
   Genes: 925129.3.46.peg

11. sirohydrochlorin dehydrogenase (NAD), EC 1.3.1.76, 2.1.1.107
   dihydrosirohydrochlorin + Nicotinamide adenine dinucleotide → proton + Nicotinamide adenine dinucleotide - reduced + sirohydrochlorin  (cytosol)
   Genes: 925129.3.1632_1_2.peg or 925129.3.1632_1_2.peg

12. sirohydrochlorin cobaltochelatase, irreversible, EC 4.99.1.3
   Co2+ + sirohydrochlorin → cobalt-precorrin 2 + proton  (cytosol)
   Genes: 925129.3.45_3.peg

13. sirohydrochlorin ferrochelatase, EC 2.1.1.107, 1.3.1.76, 4.99.1.4
   Fe2+ + sirohydrochlorin → 3 proton + Siroheme  (cytosol)
   Genes: SEEE3618_RS24640 or SEEE3618_RS31905

14. precorrin-4 C11-methyltransferase, EC 2.1.1.133
   S-Adenosyl-L-methionine + cobalt-precorrin 4 → S-Adenosyl-L-homocysteine + cobalt-precorrin 5 + proton  (cytosol)

15. precorrin-5 C1-methyltransferase, EC 2.1.1.-
   S-Adenosyl-L-methionine + cobalt-precorrin 5 + Water → Acetaldehyde + S-Adenosyl-L-homocysteine + cobalt-precorrin 6 + proton  (cytosol)

16. precorrin-6A reductase, EC 1.3.1.54
   cobalt-precorrin 6 + proton + Nicotinamide adenine dinucleotide phosphate - reduced → cobalt-dihydro-precorrin 6 + Nicotinamide adenine dinucleotide phosphate  (cytosol)
   Genes: 925129.3.44_15.peg

17. precorrin-6Y C5,15-methyltransferase (decarboxylating), EC 2.1.1.132
   2 S-Adenosyl-L-methionine + cobalt-dihydro-precorrin 6 → 2 S-Adenosyl-L-homocysteine + Carbon dioxide + cobalt-precorrin 8 + proton  (cytosol)
   Genes: 925129.3.39_21.peg

18. precorrin-8X methylmutase, EC 5.4.1.2
   cobalt-precorrin 8 ⇌ Cobyrinate  (cytosol)
   Genes: 925129.3.37_24.peg

19. Cob(II)yrinate a,c-diamide synthase (glutamine-hydrolysing), EC 6.3.1.-
   2 ATP + Cobyrinate + 2 L-glutamine + Water → 2 ADP + Cob(II)yrinate a,c diamide + 2 L-glutamate + proton + Diphosphate  (cytosol)
   Genes: 925129.3.35_27.peg

20. cob(II)yrinic acid a,c-diamide reductase, EC 1.16.8.1
   2 Cob(II)yrinate a,c diamide + Nicotinamide adenine dinucleotide - reduced → 2 Cob(I)yrinate a,c diamide + proton + Nicotinamide adenine dinucleotide  (cytosol)

21. cob(I)yrinic acid a,c-diamide adenosyltransferase, EC 2.5.1.17
   ATP + Cob(I)yrinate a,c diamide + proton → Adenosyl cobyrinate diamide + triphosphate(5-)  (cytosol)
   Genes: 925129.3.20_31.peg or 925129.3.260_31.peg

22. adenosylcobyric acid synthase (glutamine-hydrolysing), EC 6.3.5.10
   Adenosyl cobyrinate diamide + 4 ATP + 4 L-glutamine + 4 Water → adenosyl-cobyric acid + 4 ADP + 4 L-glutamate + 4 proton + 4 hydrogenphosphate  (cytosol)
   Genes: 925129.3.51.peg

23. adenosylcobinamide-phosphate synthase, EC 6.3.1.10
   adenosyl-cobyric acid + 1-Aminopropan-2-ol + ATP → Adenosyl cobinamide + ADP + proton + hydrogenphosphate  (cytosol)
   Genes: 925129.3.4020.peg or 925129.3.52_35.peg

24. adenosylcobinamide-phosphate synthase, EC 6.3.1.10
   adenosyl-cobyric acid + D-1-Aminopropan-2-ol O-phosphate + ATP → Adenosyl cobinamide phosphate + ADP + proton + hydrogenphosphate  (cytosol)
   Genes: 925129.3.36_33.peg

25. Precorrin-5 C1-methyltransferase, step 2
   S-Adenosyl-L-methionine + Cobalt-precorrin-5b → S-Adenosyl-L-homocysteine + cobalt-precorrin 6  (cytosol)
   Genes: 925129.3.38_13.peg

26. Oxygen Independent coproporphyrinogen-III oxidase, EC 1.3.99.22
   2 S-Adenosyl-L-methionine + Coproporphyrinogen III → 2 Carbon dioxide + 2 5-Deoxyadenosine + 2 L-methionine + Protoporphyrinogen IX  (cytosol)
   Genes: SEEE3618_RS28950

27. protoporphyrinogen oxidase (anaerobic), EC 1.3.3.4
   3 Fumarate + Protoporphyrinogen IX → Protoporphyrin + 3 Succinate  (cytosol)
   Genes: SEEE3618_RS37320

28. L threonine kinase, EC 2.7.1.177
   ATP + L-threonine → ADP + proton + L-Threonine O-3-phosphate  (cytosol)

29. threonine-phosphate decarboxylase, EC 4.1.1.81
   proton + L-Threonine O-3-phosphate → D-1-Aminopropan-2-ol O-phosphate + Carbon dioxide  (cytosol)
   Genes: 925129.3.4601.peg

30. precorrin-3B C17-methyltransferase, EC 2.1.1.131
   S-Adenosyl-L-methionine + Precorrin 3B → S-Adenosyl-L-homocysteine + 3 proton + Precorrin 4  (cytosol)
   Genes: 925129.3.42_9.peg or 925129.3.43_9.peg

31. precorrin-4 C11-methyltransferase, EC 2.1.1.133
   S-Adenosyl-L-methionine + Precorrin 4 → S-Adenosyl-L-homocysteine + proton + Precorrin 5  (cytosol)
   Genes: 925129.3.41.peg

32. precorrin-6A reductase, EC 1.3.1.54
   proton + Nicotinamide adenine dinucleotide phosphate - reduced + Precorrin 6A → Nicotinamide adenine dinucleotide phosphate + Precorrin 6B  (cytosol)
   Genes: 925129.3.44_15.peg

33. precorrin-6Y C5,15-methyltransferase (decarboxylating), EC 2.1.1.132
   2 S-Adenosyl-L-methionine + Precorrin 6B → 2 S-Adenosyl-L-homocysteine + Carbon dioxide + 2 proton + Precorrin 8  (cytosol)
   Genes: 925129.3.40_17.peg

34. precorrin-8X methylmutase, EC 5.4.1.2
   proton + Precorrin 8 → Hydrogenobyrinate  (cytosol)
   Genes: 925129.3.37_24.peg

35. Hydrogenobyrinate  <=> Hydrogenobyrinate a,c diamide, EC 6.3.5.9, 6.3.5.11
   2 ATP + 2 L-glutamine + Water + Hydrogenobyrinate → 2 ADP + 2 L-glutamate + proton + Hydrogenobyrinate a,c diamide + Diphosphate  (cytosol)
   Genes: 925129.3.35_27.peg

36. alpha-ribazole 5-phosphate phosphatase, EC 3.1.3.-
   N1-(5-Phospho-alpha-D-ribosyl)-5,6-dimethylbenzimidazole + Water → hydrogenphosphate + N1-(alpha-D-ribosyl)-5,6-dimethylbenzimidazole  (cytosol)
   Genes: SEEE3618_RS45670

Subsystem: Vitamin B12 metabolism